One subsystem of GCA_000742135.1 (dienerlab/2026_strain_course), a genome-scale metabolic model of an organism or community that the file does not name: 9 reactions and 5 genes.

- H+ + NADH + Menaquinone 7 -> NAD + mql7 in the cytosol. quinone reductase (EC 7.1.1.2), encoded by KN046818_1_1139 or KN046818_1_148 or KN046818_1_4232 or KN046818_1_4618 or KN046818_1_500.
- H+ + NADH + Chinone -> NAD + Quinol in the cytosol. NADH:quinone oxidoreductase (EC 1.6.5.2), encoded by KN046818_1_148 or KN046818_1_4232 or KN046818_1_4618 or KN046818_1_500.
- H+ + NADH + 2-Demethylmenaquinone 8 -> NAD + 2-Demethylmenaquinol 8 in the cytosol. quinone reductase (EC 7.1.1.2), encoded by KN046818_1_1139 or KN046818_1_148 or KN046818_1_4232 or KN046818_1_4618 or KN046818_1_500.
- H+ + NADPH + Ubiquinone-8 -> NADP + Ubiquinol-8 in the cytosol. quinone reductase (EC 1.6.5.2), encoded by KN046818_1_148 or KN046818_1_4232 or KN046818_1_4618 or KN046818_1_500.
- H+ + NADPH + 2-Demethylmenaquinone 8 -> NADP + 2-Demethylmenaquinol 8 in the cytosol. quinone reductase (EC 1.6.5.2), encoded by KN046818_1_148 or KN046818_1_4232 or KN046818_1_4618 or KN046818_1_500.
- H+ + NADPH + Menaquinone6 -> NADP + Menaquinol6 in the cytosol. quinone reductase (EC 1.6.5.2), encoded by KN046818_1_148 or KN046818_1_4232 or KN046818_1_4618 or KN046818_1_500.
- H+ + NADPH + 2-demethylmenaquinone-6 -> NADP + 2-[(2E,6E,10E,14E,18E)-3,7,11,15,19,23-hexamethyltetracosa-2,6,10,14,18,22-hexaen-1-yl]naphthalene-1,4-diol in the cytosol. quinone reductase (EC 1.6.5.2), encoded by KN046818_1_148 or KN046818_1_4232 or KN046818_1_4618 or KN046818_1_500.
- H+ + NADH + 2-demethylmenaquinone-6 -> NAD + 2-[(2E,6E,10E,14E,18E)-3,7,11,15,19,23-hexamethyltetracosa-2,6,10,14,18,22-hexaen-1-yl]naphthalene-1,4-diol in the cytosol. quinone reductase (EC 1.6.5.2), encoded by KN046818_1_148 or KN046818_1_4232 or KN046818_1_4618 or KN046818_1_500.
- H+ + NADH + Menaquinone6 -> NAD + Menaquinol6 in the cytosol. quinone reductase (EC 1.6.5.2), encoded by KN046818_1_148 or KN046818_1_4232 or KN046818_1_4618 or KN046818_1_500.

Subsystem: MQL6-NADH-OXIDO